A KEGG organism pathway
Organism: Methanococcus maripaludis S2 (Prokaryotes > Archaea > Methanobacteriota > Methanococcus)
Genes are placed on KEGG's reference pathway by orthology. The organism may not use every step.

## Reactions
* beta-Alanine => D-4'-Phosphopantothenate. ATP + (R)-4-Phosphopantoate + beta-Alanine <=> AMP + Diphosphate + D-4'-Phosphopantothenate (R09379, EC 6.3.2.36). Catalysed by 4-phosphopantoate---beta-alanine ligase: MMP1306.
* L-Aspartate => beta-Alanine. L-Aspartate <=> beta-Alanine + CO2 (R00489, EC 4.1.1.11). Catalysed by tyrosine decarboxylase / aspartate 1-decarboxylase: MMP0131.

The pathway described above: beta-Alanine metabolism - Methanococcus maripaludis S2
KEGG pathway mmp00410
Class: Metabolism > Metabolism of other amino acids
